# Cardiolipin Biosynthesis CL(14:0/17:0/a-17:0/a-25:0) (SMP0200420)

Organism: Homo sapiens
Category: Metabolic

## Summary
Cardiolipin (CL) is an important component of the inner mitochondrial membrane where it constitutes about 20% of the total lipid composition. It is essential for the optimal function of numerous enzymes that are involved in mitochondrial energy metabolism (Wikipedia). Cardiolipin biosynthesis occurs mainly in the mitochondria, but there also exists an alternative synthesis route for CDP-diacylglycerol that takes place in the endoplasmic reticulum. This second route may supplement this pathway. All membrane-localized enzymes are coloured dark green in the image. First, dihydroxyacetone phosphate (or glycerone phosphate) from glycolysis is used by the cytosolic enzyme glycerol-3-phosphate dehydrogenase [NAD(+)] to synthesize sn-glycerol 3-phosphate. Second, the mitochondrial outer membrane enzyme glycerol-3-phosphate acyltransferase esterifies an acyl-group to the sn-1 position of sn-glycerol 3-phosphate to form 1-acyl-sn-glycerol 3-phosphate (lysophosphatidic acid or LPA). Third, the enzyme 1-acyl-sn-glycerol-3-phosphate acyltransferase converts LPA into phosphatidic acid (PA or 1,2-diacyl-sn-glycerol 3-phosphate) by esterifying an acyl-group to the sn-2 position of the glycerol backbone. PA is then transferred to the inner mitochondrial membrane to continue cardiolipin synthesis. Fourth, magnesium-dependent phosphatidate cytidylyltransferase catalyzes the conversion of PA into CDP-diacylglycerol. Fifth, CDP-diacylglycerol--glycerol-3-phosphate 3-phosphatidyltransferase synthesizes phosphatidylglycerophosphate (PGP). Sixth, phosphatidylglycerophosphatase and protein-tyrosine phosphatase dephosphorylates PGP to form phosphatidylglycerol (PG). Last, cardiolipin synthase catalyzes the synthesis of cardiolipin by transferring a phosphatidyl group from a second CDP-diacylglycerol to PG. It requires a divalent metal cation cofactor.

## Reactions among these elements
1. Dihydroxyacetone phosphate + NADH => Glycerol 3-phosphate + NAD; catalyst: Glycerol-3-phosphate dehydrogenase [NAD(+)], cytoplasmic (GPD1)
2. Tetradecanoyl-CoA  + Glycerol 3-phosphate => Coenzyme A + LysoPA(14:0/0:0); catalyst: Glycerol-3-phosphate acyltransferase (GPAM), glycerol-3-phosphate acyltransferase

## Proteins
Glycerol-3-phosphate dehydrogenase [NAD(+)], cytoplasmic (GPD1, P21695); 1-Acyl-sn-glycerol-3-phosphate acyltransferase epsilon (AGPAT5, Q9NUQ2); Phosphatidate cytidylyltransferase 2 (CDS2, O95674); CDP-diacylglycerol--glycerol-3-phosphate 3-phosphatidyltransferase, mitochondrial (PGS1, Q32NB8); Phosphatidylglycerophosphatase and protein-tyrosine phosphatase 1 (PTPMT1, Q8WUK0); Cardiolipin synthase (CRLS1, Q9UJA2); Glycerol-3-phosphate acyltransferase

## Genes in the diagram
GPAM

## Metabolites
CDP-DG(a-17:0/a-25:0); Coenzyme A; Cytidine monophosphate; Cytidine triphosphate; Dihydroxyacetone phosphate; Glycerol 3-phosphate; Heptadecanoyl-CoA; Hydrogen Ion; LysoPA(14:0/0:0); NAD; NADH; PG(16:0/16:0); PGP(14:0/17:0); Phosphate; Pyrophosphate; Tetradecanoyl-CoA ; Water

## References
PMID 16678169, PMID 21173190, PMID 22409430, PMID 18238778, PMID 24549054, PMID 7772607, PMID 14702039, PMID 17974005